Pyrimidine metabolism in Legionella fallonii LLAP-10
Subsystem of KBase model GCF_000953135.1, a genome-scale metabolic model of Legionella fallonii LLAP-10. It holds 39 reactions and 31 genes.
The model file names no subsystems; reactions are grouped by the subsystem or pathway that their identifiers have in BiGG, VMH, KEGG or MetaCyc, so a group may be only a fragment of its pathway.

1. ATP:CMP phosphotransferase (rxn00364_c0), EC 2.7.4.14, 2.7.4.25
   ATP + CMP + H+ <=> ADP + CDP  (cytosol)
   Genes: LFA_RS06120

2. 2'-Deoxycytidine diphosphate:oxidized-thioredoxin 2'-oxidoreductase (rxn06076_c0), EC 1.17.4.1
   CDP + trdrd => H2O + dCDP + trdox  (cytosol)
   Genes: LFA_RS04685 or LFA_RS04690

3. ATP:dCDP phosphotransferase (rxn01673_c0), EC 2.7.4.6
   ATP + dCDP <=> ADP + dCTP  (cytosol)
   Genes: LFA_RS07200

4. dCTP aminohydrolase (rxn01672_c0), EC 3.5.4.13
   H2O + H+ + dCTP => NH3 + dUTP  (cytosol)
   Genes: LFA_RS17165

5. ATP:dUDP phosphotransferase (rxn01678_c0), EC 2.7.4.6
   ATP + dUDP <=> ADP + dUTP  (cytosol)
   Genes: LFA_RS07200

6. dUTP nucleotidohydrolase (rxn01519_c0), EC 3.6.1.19, 3.6.1.23
   H2O + dUTP => PPi + 2 H+ + dUMP  (cytosol)
   Genes: LFA_RS15330

7. ATP:deoxyuridine 5'-phosphotransferase (rxn01518_c0), EC 2.7.1.21
   ATP + Deoxyuridine <=> ADP + H+ + dUMP  (cytosol)
   Genes: LFA_RS14445

8. 2'-Deoxyuridine 5'-monophosphate phosphohydrolase (rxn01521_c0), EC 3.1.3.5
   H2O + dUMP => Phosphate + Deoxyuridine  (cytosol)
   Genes: LFA_RS05490

9. deoxyuridine:orthophosphate 2-deoxy-D-ribosyltransferase (rxn01799_c0), EC 2.4.2.1, 2.4.2.23, 2.4.2.3
   Phosphate + Deoxyuridine <=> Uracil + deoxyribose-1-phosphate  (cytosol)
   Genes: LFA_RS06185

10. uracil hydro-lyase (adding D-ribose 5-phosphate;pseudouridine-5'-phosphate-forming) (rxn00776_c0), EC 3.2.-.-, 4.2.1.70
   Uracil + ribose-5-phosphate => H2O + Pseudouridine 5'-phosphate  (cytosol)
   Genes: (LFA_RS15975 and LFA_RS05585) or (LFA_RS03795 and LFA_RS05640 and LFA_RS13140 and LFA_RS06250)

11. UMP:diphosphate phospho-alpha-D-ribosyltransferase (rxn00711_c0), EC 2.4.2.9
   Uracil + PRPP => PPi + H+ + UMP  (cytosol)
   Genes: LFA_RS14175

12. GTP:uridine 5'-phosphotransferase (rxn00713_c0), EC 2.7.1.48
   GTP + Uridine <=> GDP + H+ + UMP  (cytosol)
   Genes: LFA_RS09065

13. ATP:uridine 5'-phosphotransferase (rxn00709_c0), EC 2.7.1.48
   ATP + Uridine <=> ADP + H+ + UMP  (cytosol)
   Genes: LFA_RS09065

14. ITP:uridine 5'-phosphotransferase (rxn00715_c0), EC 2.7.1.48
   ITP + Uridine <=> H+ + IDP + UMP  (cytosol)
   Genes: LFA_RS09065

15. ITP:cytidine 5'-phosphotransferase (rxn00707_c0), EC 2.7.1.48
   ITP + Cytidine <=> CMP + H+ + IDP  (cytosol)
   Genes: LFA_RS06120

16. thymidine:phosphate deoxy-alpha-D-ribosyltransferase (rxn01146_c0), EC 2.4.2.2, 2.4.2.4
   Phosphate + Thymidine <=> Thymine + deoxyribose-1-phosphate  (cytosol)
   Genes: LFA_RS17520 and LFA_RS10835

17. 5,10-Methylenetetrahydrofolate:dUMP C-methyltransferase (rxn01520_c0), EC 2.1.1.45
   5-10-Methylenetetrahydrofolate + dUMP => dTMP + Dihydrofolate  (cytosol)
   Genes: LFA_RS16565

18. ATP:thymidine 5'-phosphotransferase (rxn01143_c0), EC 2.7.1.21
   ATP + Thymidine <=> ADP + H+ + dTMP  (cytosol)
   Genes: LFA_RS14445

19. ATP:dTMP phosphotransferase (rxn01513_c0), EC 2.7.4.12, 2.7.4.13, 2.7.4.9
   ATP + H+ + dTMP <=> ADP + dTDP  (cytosol)
   Genes: LFA_RS05970

20. ATP:dTDP phosphotransferase (rxn01512_c0), EC 2.7.4.6
   ATP + dTDP <=> ADP + TTP  (cytosol)
   Genes: LFA_RS07200

21. ATP:dCMP phosphotransferase (rxn01219_c0), EC 2.7.4.14, 2.7.4.25
   ATP + H+ + dCMP <=> ADP + dCDP  (cytosol)
   Genes: LFA_RS06120

22. NADPH:oxidized-thioredoxin oxidoreductase (rxn05289_c0), EC 1.6.4.5, 1.8.1.9
   NADPH + H+ + trdox <=> NADP + trdrd  (cytosol)
   Genes: LFA_RS04810

23. 2'-Deoxyuridine 5'-diphosphate:oxidized-thioredoxin 2'-oxidoreductase (rxn06075_c0), EC 1.17.4.1
   UDP + trdrd => H2O + dUDP + trdox  (cytosol)
   Genes: LFA_RS04685 or LFA_RS04690

24. ATP:CDP phosphotransferase (rxn00409_c0), EC 2.7.4.6
   ATP + CDP <=> ADP + CTP  (cytosol)
   Genes: LFA_RS07200

25. UTP:ammonia ligase(ADP-forming) (rxn00410_c0), EC 6.3.4.2
   ATP + NH3 + UTP <=> ADP + Phosphate + CTP + 2 H+  (cytosol)
   Genes: LFA_RS04995

26. CTP aminohydrolase (rxn00407_c0), EC 3.5.4.13
   H2O + CTP + H+ => NH3 + UTP  (cytosol)
   Genes: LFA_RS17165

27. UTP:L-glutamine amido-ligase (ADP-forming) (rxn00412_c0), EC 6.3.4.2
   H2O + ATP + L-Glutamine + UTP => ADP + Phosphate + L-Glutamate + CTP + 2 H+  (cytosol)
   Genes: LFA_RS04995

28. UTP:cytidine 5'-phosphotransferase (rxn00368_c0), EC 2.7.1.48
   UTP + Cytidine <=> UDP + CMP + H+  (cytosol)
   Genes: LFA_RS09065

29. ATP:UDP phosphotransferase (rxn00117_c0), EC 2.7.4.6
   ATP + UDP <=> ADP + UTP  (cytosol)
   Genes: LFA_RS07200

30. Orotidine-5'-phosphate:diphosphate phospho-alpha-D-ribosyl-transferase (rxn01362_c0), EC 2.4.2.10
   PRPP + Orotate => PPi + H+ + Orotidylic acid  (cytosol)
   Genes: LFA_RS05170

31. orotidine-5'-phosphate carboxy-lyase (UMP-forming) (rxn00710_c0), EC 4.1.1.23
   H+ + Orotidylic acid => CO2 + UMP  (cytosol)
   Genes: LFA_RS06145

32. (S)-Dihydroorotate amidohydrolase (rxn01465_c0), EC 3.5.2.3
   H2O + S-Dihydroorotate <=> H+ + N-Carbamoyl-L-aspartate  (cytosol)
   Genes: LFA_RS17205

33. GTP:cytidine 5'-phosphotransferase (rxn00369_c0), EC 2.7.1.-, 2.7.1.48
   GTP + Cytidine <=> GDP + CMP + H+  (cytosol)
   Genes: LFA_RS09065

34. P1,P4-bis(5'-uridyl)-tetraphosphate uridylohydrolase (rxn00714_c0), EC 3.6.1.17
   H2O + UppppU => UTP + H+ + UMP  (cytosol)
   Genes: LFA_RS15955

35. hydrogen-carbonate:L-glutamine amido-ligase (ADP-forming, carbamate-phosphorylating) (rxn00414_c0), EC 6.3.5.5
   H2O + 2 ATP + L-Glutamine + H2CO3 => 2 ADP + Phosphate + L-Glutamate + 2 H+ + Carbamoylphosphate  (cytosol)
   Genes: LFA_RS11650 and LFA_RS10035

36. Carbamoyl-phosphate:L-aspartate carbamoyltransferase (rxn01018_c0), EC 2.1.3.2
   L-Aspartate + Carbamoylphosphate => Phosphate + H+ + N-Carbamoyl-L-aspartate  (cytosol)
   Genes: LFA_RS15565

37. ATP:cytidine 5'-phosphotransferase (rxn00365_c0), EC 2.7.1.-, 2.7.1.213, 2.7.1.48
   ATP + Cytidine <=> ADP + CMP + H+  (cytosol)
   Genes: LFA_RS09065

38. Deoxycytidine aminohydrolase (rxn01800_c0), EC 3.5.4.14, 3.5.4.5
   H2O + H+ + Deoxycytidine => NH3 + Deoxyuridine  (cytosol)
   Genes: LFA_RS06190

39. Cytidine aminohydrolase (rxn01368_c0), EC 3.5.4.5
   H2O + H+ + Cytidine <=> NH3 + Uridine  (cytosol)
   Genes: LFA_RS06190